Alternate Carbon Metabolism in Clostridium polynesiense MS1
Subsystem of EMBL GEMs Clostridium polynesiense MS1, a genome-scale metabolic model of Clostridium polynesiense MS1. It holds 82 reactions and 64 genes.
The model file names no subsystems; reactions are grouped by the subsystem or pathway that their identifiers have in BiGG, VMH, KEGG or MetaCyc, so a group may be only a fragment of its pathway.

1. 2hh24dd hydratase (2HH24DDH1)
   H2O + 2-Hydroxyhepta-2-4-dienedioate => 2,4-Dihydroxyhept-2-enedioate  (cytosol)
   Genes: WP_040210902.1

2. 2,4-dihydroxyhept-2-ene-1,7-dioic acid aldolase (DHEDAA), EC 4.1.2.52
   2,4-Dihydroxyhept-2-enedioate => Pyruvate + Succinic semialdehyde  (cytosol)

3. 2-dehydro-3-deoxy-6-phosphogalactonate aldolase (DDPGALA), EC 4.1.2.55
   2-Dehydro-3-deoxy-D-galactonate 6-phosphate <=> Glyceraldehyde 3-phosphate + Pyruvate  (cytosol)
   Genes: WP_040213079.1

4. Tagatose-bisphosphate aldolase (TGBPA), EC 4.1.2.40
   D-Tagatose 1,6-biphosphate <=> Dihydroxyacetone phosphate + Glyceraldehyde 3-phosphate  (cytosol)

5. Alkaline phosphatase (ALKP), EC 3.1.3.2
   Dihydroxyacetone phosphate + H2O => Dihydroxyacetone + Phosphate  (cytosol)
   Genes: WP_040213557.1

6. Glycerol-3-phosphate dehydrogenase (NADP) (G3PD2), EC 1.1.1.94
   Glycerol 3-phosphate + NADP+ <=> Dihydroxyacetone phosphate + H+ + NADPH  (cytosol)
   Genes: WP_040211618.1

7. Alpha-amylase (AAMYL)
   1,4-alpha-D-glucan => Maltohexaose  (cytosol)
   Genes: WP_040214312.1

8. Amylomaltase (maltohexaose) (AMALT4), EC 2.4.1.25
   Maltose + Maltohexaose => D-Glucose + Maltoheptaose  (cytosol)
   Genes: WP_040214640.1

9. Maltodextrin glucosidase (maltoheptaose) (MLTG5), EC 3.2.1.20
   H2O + Maltoheptaose => D-Glucose + Maltohexaose  (cytosol)
   Genes: WP_040210510.1

10. Maltodextrin glucosidase (maltohexaose) (MLTG4), EC 3.2.1.20
   H2O + Maltohexaose => D-Glucose + Maltopentaose  (cytosol)
   Genes: WP_040210510.1

11. Amylomaltase (maltopentaose) (AMALT3), EC 2.4.1.25
   Maltose + Maltopentaose => D-Glucose + Maltohexaose  (cytosol)
   Genes: WP_040214640.1

12. Maltodextrin phosphorylase (maltohexaose) (MLTP2), EC 2.4.1.1
   Maltohexaose + Phosphate <=> D-Glucose 1-phosphate + Maltopentaose  (cytosol)

13. Maltodextrin phosphorylase (maltopentaose) (MLTP1), EC 2.4.1.1
   Maltopentaose + Phosphate <=> D-Glucose 1-phosphate + Maltotetraose  (cytosol)

14. Phosphoglucomutase (PGMT), EC 5.4.2.5
   D-Glucose 1-phosphate <=> D-Glucose 6-phosphate  (cytosol)
   Genes: WP_040210365.1 or WP_040214066.1

15. UDPglucose--hexose-1-phosphate uridylyltransferase (UGLT), EC 2.7.7.12
   Alpha-D-Galactose 1-phosphate + UDPglucose <=> D-Glucose 1-phosphate + UDPgalactose  (cytosol)

16. UDPglucose 4-epimerase (UDPG4E), EC 5.1.3.2
   UDPglucose <=> UDPgalactose  (cytosol)
   Genes: WP_040210146.1 or WP_040212824.1 or WP_040213473.1 or WP_040214097.1

17. Amylomaltase (maltotetraose) (AMALT2), EC 2.4.1.25
   Maltose + Maltotetraose => D-Glucose + Maltopentaose  (cytosol)
   Genes: WP_040214640.1

18. Maltodextrin glucosidase (maltopentaose) (MLTG3), EC 3.2.1.74
   H2O + Maltopentaose => D-Glucose + Maltotetraose  (cytosol)
   Genes: WP_040210510.1

19. Maltodextrin glucosidase (maltotetraose) (MLTG2)
   H2O + Maltotetraose => D-Glucose + Maltotriose  (cytosol)
   Genes: WP_040210510.1

20. Amylomaltase (maltotriose) (AMALT1), EC 2.4.1.25
   Maltose + Maltotriose => D-Glucose + Maltotetraose  (cytosol)
   Genes: WP_040214640.1

21. Maltodextrin glucosidase (maltotriose) (MLTG1), EC 3.2.1.20
   H2O + Maltotriose => D-Glucose + Maltose  (cytosol)
   Genes: WP_040210510.1

22. Arbutin 6-phosphate glucohydrolase (AB6PGH), EC 3.2.1.86
   Arbutin 6-phosphate + H2O => D-Glucose 6-phosphate + Hydroquinone  (cytosol)
   Genes: WP_040210936.1 or WP_040210939.1 or WP_040213452.1

23. Acetyl-CoA:acetoacetyl-CoA transferase (ACACCT), EC 2.8.3.8
   Acetoacetate + Acetyl-CoA => Acetoacetyl-CoA + Acetate  (cytosol)
   Genes: WP_040213932.1 and WP_040213979.1

24. N-acetylmuramate 6-phosphate hydrolase (ACM6PH), EC 4.2.1.126
   N-acetylmuramate 6-phosphate + H2O => N-Acetyl-D-glucosamine 6-phosphate + D-Lactate  (cytosol)
   Genes: WP_040212249.1

25. N-acetylglucosamine-6-phosphate deacetylase (AGDC), EC 3.5.1.25
   N-Acetyl-D-glucosamine 6-phosphate + H2O => Acetate + D-Glucosamine 6-phosphate  (cytosol)
   Genes: WP_040210646.1

26. Glucosamine-6-phosphate deaminase (G6PDA), EC 3.5.99.6
   D-Glucosamine 6-phosphate + H2O => D-Fructose 6-phosphate + Ammonium  (cytosol)
   Genes: WP_040209965.1

27. D-fructose 6-phosphate phosphatase (F6PP)
   D-Fructose 6-phosphate + H2O => D-Fructose + Phosphate  (cytosol)
   Genes: WP_040213360.1

28. Hexokinase (D-fructose:ATP) (HEX7), EC 2.7.1.4
   ATP + D-Fructose => ADP + D-Fructose 6-phosphate + H+  (cytosol)
   Genes: WP_040212867.1

29. Mannose-6-phosphate isomerase (MAN6PI), EC 5.3.1.8
   D-Mannose 6-phosphate <=> D-Fructose 6-phosphate  (cytosol)
   Genes: WP_040210567.1 or WP_040212133.1

30. N-acetylmannosamine 6-phosphate epimerase (AMANAPEr), EC 5.1.3.9
   N-Acetyl-D-mannosamine 6-phosphate <=> N-Acetyl-D-glucosamine 6-phosphate  (cytosol)
   Genes: WP_040213502.1

31. Adenosine hydrolase (ADNUC), EC 3.2.2.8
   Adenosine + H2O => Adenine + D-Ribose  (cytosol)
   Genes: WP_040210420.1

32. Ribokinase (RBK), EC 2.7.1.15
   ATP + D-Ribose => ADP + H+ + Alpha-D-Ribose 5-phosphate  (cytosol)
   Genes: WP_040210419.1 or WP_040214493.1

33. Phosphopentomutase (PPM), EC 5.4.2, 5.4.2.2, 5.4.2.7
   Alpha-D-Ribose 1-phosphate <=> Alpha-D-Ribose 5-phosphate  (cytosol)
   Genes: WP_040212523.1

34. Ribose 5-phosphate phosphatase (R5PP)
   H2O + Alpha-D-Ribose 5-phosphate => Phosphate + D-Ribose  (cytosol)
   Genes: WP_040213360.1

35. Alcohol dehydrogenase (glycerol) (ALCD19), EC 1.1.1.72
   D-Glyceraldehyde + H+ + NADH <=> Glycerol + NAD+  (cytosol)
   Genes: WP_040210224.1 or (WP_040212520.1 and WP_040214785.1)

36. Glycerol kinase (GLYK), EC 2.7.1.30
   ATP + Glycerol => ADP + Glycerol 3-phosphate + H+  (cytosol)
   Genes: WP_040210372.1

37. Glycerol-3-phosphatase (G3PT), EC 3.1.3.21
   Glycerol 3-phosphate + H2O => Glycerol + Phosphate  (cytosol)
   Genes: WP_040213360.1

38. Alcohol dehydrogenase (butanol) (ALCD4), EC 1.1.1, 1.1.1.-
   NAD+ + Butanol <=> Butanal + H+ + NADH  (cytosol)
   Genes: WP_040210224.1

39. Allantoate amidohydrolase (ALLTAMH), EC 3.5.3.9
   Allantoate + 2 H+ + 2 H2O => CO2 + 2 Ammonium + (-)-Ureidoglycolate  (cytosol)
   Genes: WP_040213184.1

40. N-acetyl-D-mannosamine kinase (AMANK), EC 2.7.1.60
   N-Acetyl-D-mannosamine + ATP => N-Acetyl-D-mannosamine 6-phosphate + ADP + H+  (cytosol)
   Genes: WP_040212189.1

41. L-fucose isomerase (ARABDI), EC 5.3.1.3
   D Arabinose <=> D-Ribulose  (cytosol)
   Genes: WP_040211782.1

42. L-arabinose isomerase (ARAI), EC 5.3.1.4
   L-Arabinose <=> L-Ribulose  (cytosol)

43. L-ribulokinase (L-ribulose) (RBK_L1), EC 2.7.1.16
   ATP + L-Ribulose => ADP + H+ + L-Ribulose 5-phosphate  (cytosol)

44. L-ribulose-phosphate 4-epimerase (RBP4E), EC 5.1.3.4
   L-Ribulose 5-phosphate <=> D-Xylulose 5-phosphate  (cytosol)
   Genes: WP_040210157.1

45. Arginine deiminase (ARGDr), EC 3.5.3.6
   L-Arginine + H2O => L-Citrulline + Ammonium  (cytosol)
   Genes: WP_040211558.1

46. 6-phospho-beta-glucosidase (BGLA1)
   H2O + 6pgg c => D-Glucose 6-phosphate + D-Glucose  (cytosol)
   Genes: WP_040210939.1 or WP_040213452.1

47. Acetyl-CoA:butyrate-CoA transferase (BUTCT), EC 2.8.3.8
   Acetyl-CoA + Butyrate (n-C4:0) => Acetate + Butanoyl-CoA  (cytosol)
   Genes: WP_040213932.1 and WP_040213979.1

48. 3,5-cyclic-nucleotide phosphodiesterase (CDGUNPD)
   H2O + Cyclic diguanosine monophosphate => H+ + 5-Phosphoguanylyl(3->5)guanosine  (cytosol)
   Genes: WP_040210222.1 or WP_040212269.1 or WP_040213101.1 or WP_040213352.1 or WP_040215117.1

49. Cytidine hydrolase (CYTDH), EC 3.2.2.8
   Cytidine + H2O => Cytosine + D-Ribose  (cytosol)
   Genes: WP_040210420.1

50. Deoxyribokinase (DRBK), EC 2.7.1.15
   ATP + Deoxyribose => 2-Deoxy-D-ribose 5-phosphate + ADP + H+  (cytosol)
   Genes: WP_040214493.1

51. Deoxyribose-phosphate aldolase (DRPA), EC 4.1.2.4
   2-Deoxy-D-ribose 5-phosphate => Acetaldehyde + Glyceraldehyde 3-phosphate  (cytosol)

52. Aldehyde dehydrogenase (acetaldehyde, NAD) (ALDD2x), EC 1.2.1.5
   Acetaldehyde + H2O + NAD+ => Acetate + 2 H+ + NADH  (cytosol)
   Genes: WP_040210909.1

53. Beta-fructofuranosidase (FFSD), EC 3.2.1.26
   H2O + Sucrose 6-phosphate => D-Fructose + D-Glucose 6-phosphate  (cytosol)
   Genes: WP_040213988.1

54. Fructose-1-phosphate kinase (FRUK), EC 2.7.1.56
   ATP + D-Fructose 1-phosphate => ADP + D-Fructose 1,6-bisphosphate + H+  (cytosol)
   Genes: WP_040214665.1

55. Galactonate dehydratase (GALCTND), EC 4.2.1.6
   D-Galactonate => 2-Dehydro-3-deoxy-D-galactonate + H2O  (cytosol)
   Genes: WP_040213079.1

56. 2-dehydro-3-deoxygalactonokinase (DDGALK), EC 2.7.1.58
   2-Dehydro-3-deoxy-D-galactonate + ATP => 2-Dehydro-3-deoxy-D-galactonate 6-phosphate + ADP + H+  (cytosol)

57. A-galactosidase (melibiose) (GALS3), EC 3.2.1.22
   H2O + Melibiose => D-Galactose + D-Glucose  (cytosol)

58. Galactokinase (GALKr), EC 2.7.1.6
   ATP + D-Galactose <=> ADP + Alpha-D-Galactose 1-phosphate + H+  (cytosol)
   Genes: WP_040212908.1

59. Hydroxypyruvate reductase (NADH) (HPYRRx), EC 1.1.1.81
   H+ + Hydroxypyruvate + NADH => (R)-Glycerate + NAD+  (cytosol)
   Genes: WP_040210489.1 or WP_040214354.1

60. Acetyl-CoA:hexanoate-CoA transferase (HXCT), EC 2.8.3.8
   Acetyl-CoA + Hexanoate (n-C6:0) => Acetate + Hexanoyl-CoA (n-C6:0CoA)  (cytosol)
   Genes: WP_040213932.1 and WP_040213979.1

61. Ketoinositol reductase (INOSR)
   Myo-Inositol + NADP+ <=> H+ + NADPH + 2-Inosose  (cytosol)

62. B-galactosidase (LACZpp), EC 3.2.1.23
   H2O + Lactose => D-Galactose + D-Glucose  (periplasm)
   Genes: WP_040215005.1

63. Lactaldehyde dehydrogenase (LCADi), EC 1.2.1.22
   H2O + L-Lactaldehyde + NAD+ => 2 H+ + L-Lactate + NADH  (cytosol)

64. Lacaldehyde reductase (S-propane-1,2-diol forming) (LCARS), EC 1.1.1.77
   H+ + L-Lactaldehyde + NADH <=> (S)-Propane-1,2-diol + NAD+  (cytosol)
   Genes: WP_040210909.1

65. Methylmalonyl-CoA decarboxylase (MMCD), EC 4.1.1.9
   H+ + (S)-Methylmalonyl-CoA => CO2 + Propanoyl-CoA  (cytosol)

66. Pyruvate synthase (POR3b)
   2-Oxobutanoate + CoA + Ferredoxin (oxidized form 4:2) <=> CO2 + H+ + Propanoyl-CoA + Ferredoxin (reduced form 4:2)  (cytosol)
   Genes: WP_040212955.1 and WP_040212956.1 and WP_040212957.1 and WP_040212959.1

67. 4-methyl-2-oxopentaoate dehydrogenase (ferredoxin) (VOR1b)
   4-Methyl-2-oxopentanoate + CoA + Ferredoxin (oxidized form 4:2) <=> CO2 + H+ + Isovaleryl-CoA + Ferredoxin (reduced form 4:2)  (cytosol)
   Genes: WP_040212955.1 and WP_040212956.1 and WP_040212957.1 and WP_040212959.1

68. 3-methyl-2-oxobutanoate dehydrogenase (ferredoxin) (VOR2b)
   3-Methyl-2-oxobutanoate + CoA + Ferredoxin (oxidized form 4:2) <=> CO2 + H+ + Isobutyryl-CoA + Ferredoxin (reduced form 4:2)  (cytosol)
   Genes: WP_040212955.1 and WP_040212956.1 and WP_040212957.1 and WP_040212959.1

69. 3-methyl-2-oxopentanoate dehydrogenase (ferredoxin) (VOR3b)
   (S)-3-Methyl-2-oxopentanoate + CoA + Ferredoxin (oxidized form 4:2) <=> CO2 + H+ + 2-Methylbutanoyl-CoA + Ferredoxin (reduced form 4:2)  (cytosol)
   Genes: WP_040212955.1 and WP_040212956.1 and WP_040212957.1 and WP_040212959.1

70. Phosphate acetyltransferase (PTA2), EC 2.3.1.8
   Phosphate + Propanoyl-CoA => CoA + Propanoyl phosphate  (cytosol)
   Genes: WP_040211672.1

71. Propionate kinase (PPAKr), EC 2.7.2.15
   ADP + Propanoyl phosphate <=> ATP + Propionate (n-C3:0)  (cytosol)

72. Acetate-CoA ligase (ADP-forming) (ACCOAL), EC 6.2.1.13
   ATP + CoA + Propionate (n-C3:0) => ADP + Phosphate + Propanoyl-CoA  (cytosol)

73. 2-Oxobutanoate formate lyase (OBTFL), EC 2.3.1.54
   2-Oxobutanoate + CoA => Formate + Propanoyl-CoA  (cytosol)
   Genes: WP_040212117.1 and WP_040212118.1

74. Phenylacetate-CoA ligase (PACCOAL), EC 6.2.1.30
   ATP + CoA + Phenylacetic acid => AMP + Phenylacetyl-CoA + Diphosphate  (cytosol)

75. Phosphofructokinase (PFK_2), EC 2.7.1.56
   ATP + D-Tagatose 6-phosphate => ADP + H+ + D-Tagatose 1,6-biphosphate  (cytosol)
   Genes: WP_040212277.1 or WP_040213262.1 or WP_040214665.1

76. Phosphoglycolate phosphatase (PGLYCP), EC 3.1.3.18
   2-Phosphoglycolate + H2O => Glycolate + Phosphate  (cytosol)
   Genes: WP_040213656.1 or WP_040214891.1

77. Phosphomannomutase (PMANM), EC 5.4.2.8
   D-Mannose 1-phosphate <=> D-Mannose 6-phosphate  (cytosol)
   Genes: WP_040214447.1

78. Mannose 6-phosphate phosphatase (MN6PP)
   H2O + D-Mannose 6-phosphate => D-Mannose + Phosphate  (cytosol)
   Genes: WP_040213360.1

79. Hexokinase (D-mannose:ATP) (HEX4), EC 2.7.1.7
   ATP + D-Mannose => ADP + H+ + D-Mannose 6-phosphate  (cytosol)

80. Trehalose-6-phosphate hydrolase (TRE6PH), EC 3.2.1.93
   H2O + Alpha,alpha'-Trehalose 6-phosphate => D-Glucose 6-phosphate + D-Glucose  (cytosol)
   Genes: WP_040210483.1

81. Alpha,alpha-trehalase (periplasm) (TREHpp), EC 3.2.1.28
   H2O + Trehalose => 2 D-Glucose  (periplasm)

82. Uridine hydrolase (URIH), EC 3.2.2.3
   H2O + Uridine => D-Ribose + Uracil  (cytosol)
   Genes: WP_040210420.1